Cysteine and methionine metabolism in Cellvibrio japonicus Ueda107
Subsystem of KBase model GCF_000019225.1, a genome-scale metabolic model of Cellvibrio japonicus Ueda107. It holds 15 reactions and 16 genes.
The model file names no subsystems; reactions are grouped by the subsystem or pathway that their identifiers have in BiGG, VMH, KEGG or MetaCyc, so a group may be only a fragment of its pathway.

reaction | equation | compartment | EC | gene rule | PMID
acetyl-CoA:L-serine O-acetyltransferase | Acetyl-CoA + L-Serine -> CoA + O-Acetyl-L-serine | cytosol | 2.3.1.30 | CJA_RS10845 and CJA_RS02550 and CJA_RS01790 | -
O3-acetyl-L-serine:hydrogen-sulfide 2-amino-2-carboxyethyltransferase | H2S + O-Acetyl-L-serine -> Acetate + L-Cysteine | cytosol | 2.5.1.47, 2.5.1.65 | CJA_RS13365 or CJA_RS12445 | -
L-Cysteine hydrogen-sulfide-lyase (deaminating; pyruvate-forming) | H2O + L-Cysteine -> NH3 + Pyruvate + H+ + H2S | cytosol | 4.1.99.1, 4.4.1.1, 4.4.1.28 | CJA_RS09240 | -
O4-succinyl-L-homoserine:hydrogen sulfide S-(3-amino-3-carboxypropyl)transferase | H2S + O-Succinyl-L-homoserine -> Succinate + Homocysteine | cytosol | 2.5.1.-, 2.5.1.48 | CJA_RS08565 | -
5-Methyltetrahydropteroyltri-L-glutamate:L-homocysteine S-methyltransferase | Homocysteine + 5-Methyltetrahydropteroyltri-L-glutamate <-> L-Methionine + Tetrahydropteroyltri-L-glutamate | cytosol | 2.1.1.14 | CJA_RS11820 | -
ATP:L-methionine S-adenosyltransferase | H2O + ATP + L-Methionine -> Phosphate + PPi + S-Adenosyl-L-methionine + H+ | cytosol | 2.5.1.6 | CJA_RS01025 | -
L-methionine:oxidized-thioredoxin S-oxidoreductase | H2O + L-Methionine + trdox <-> L-Methionine S-oxide + trdrd | cytosol | 1.8.4.13, 1.8.4.14 | CJA_RS09935 and CJA_RS09875 | -
O-acetyl-L-homoserine acetate-lyase (L-homocysteine forming) | H2S2O3 + O-Acetyl-L-homoserine + trdrd -> Acetate + H+ + Sulfite + Homocysteine + trdox | cytosol | - | CJA_RS08565 | -
5-Methyltetrahydrofolate:L-homocysteine S-methyltransferase | Homocysteine + 5-Methyltetrahydrofolate <-> L-Methionine + Tetrahydrofolate | cytosol | 2.1.1.13 | CJA_RS12265 | -
S-Adenosyl-L-homocysteine hydrolase | H2O + S-Adenosyl-homocysteine <-> Homocysteine + Adenosine | cytosol | 3.3.1.1 | CJA_RS01020 | -
O-acetyl-L-homoserine:hydrogen sulfide S-(3-amino-3-carboxypropyl)transferase | H2S + O-Acetyl-L-homoserine -> Acetate + Homocysteine | cytosol | 2.5.1.49, 4.2.99.10 | CJA_RS08565 | -
Methylthioadenosine methylthioribohydrolase | H2O + 5-Methylthioadenosine <-> Adenine + 5-Methylthio-D-ribose | cytosol | 3.2.2.16, 3.2.2.9 | CJA_RS18270 | -
S-methyl-5'-thioadenosine:phosphate S-methyl-5-thio-alpha-D-ribosyl-transferase | Phosphate + 5-Methylthioadenosine <-> Adenine + methylthioribose-1-phosphate | cytosol | 2.4.2.28 | CJA_RS02800 | -
S-Adenosyl-L-homocysteine homocysteinylribohydrolase | H2O + S-Adenosyl-homocysteine <-> Adenine + S-Ribosylhomocysteine | cytosol | 3.2.2.9 | CJA_RS18270 | -
Acetyl-CoA:L-homoserine O-acetyltransferase | Acetyl-CoA + L-Homoserine -> CoA + O-Acetyl-L-homoserine | cytosol | 2.3.1.31 | CJA_RS00585 | -

Genes: CJA_RS10845, CJA_RS02550, CJA_RS01790, CJA_RS18270, CJA_RS13365, CJA_RS12445, CJA_RS02800, CJA_RS08565, CJA_RS11820, CJA_RS09240, CJA_RS01025, CJA_RS09935, CJA_RS09875, CJA_RS00585, CJA_RS12265, CJA_RS01020